# Cardiolipin Biosynthesis CL(18:3(6Z,9Z,12Z)/20:4(8Z,11Z,14Z,17Z)/20:5(5Z,8Z,11Z,14Z,17Z)/20:5(5Z,8Z,11Z,14Z,17Z)) (SMP0086509, PW087528)

Organism: Caenorhabditis elegans
Category: Metabolic

## Steps
1. NADH + Dihydroxyacetone phosphate + Hydrogen Ion => NAD + Glycerol 3-phosphate; enzyme: Glycerol-3-phosphate dehydrogenase [NAD(+)], cytoplasmic (gpdh-2)
2. gamma-Linolenoyl-CoA + Glycerol 3-phosphate => Coenzyme A + LPA(18:3(6Z,9Z,12Z)/0:0); enzyme: Probable glycerol-3-phosphate acyltransferase, mitochondrial (acl-6)
3. LPA(18:3(6Z,9Z,12Z)/0:0) + Eicosatetraenoyl-CoA => Coenzyme A + PA(18:3(6Z,9Z,12Z)/20:4(8Z,11Z,14Z,17Z)); enzyme: Putative 1-acyl-sn-glycerol-3-phosphate acyltransferase acl-1 (acl-1)
4. Transport: PA(18:3(6Z,9Z,12Z)/20:4(8Z,11Z,14Z,17Z)) [Mitochondrial Outer Membrane] => PA(18:3(6Z,9Z,12Z)/20:4(8Z,11Z,14Z,17Z)) [Mitochondrial Inner Membrane]
5. Cytidine triphosphate + PA(18:3(6Z,9Z,12Z)/20:4(8Z,11Z,14Z,17Z)) => CDP-DG(18:3(6Z,9Z,12Z)/20:4(8Z,11Z,14Z,17Z)) + Pyrophosphate; enzyme: Phosphatidate cytidylyltransferase (cdgs-1); EC 2.7.7.41
6. CDP-DG(18:3(6Z,9Z,12Z)/20:4(8Z,11Z,14Z,17Z)) + Glycerol 3-phosphate => Cytidine monophosphate + PGP(18:3(6Z,9Z,12Z)/20:4(8Z,11Z,14Z,17Z)); enzyme: CDP-diacylglycerol--glycerol-3-phosphate 3-phosphatidyltransferase (pgs-1); EC 2.7.8.5
7. Water + PGP(18:3(6Z,9Z,12Z)/20:4(8Z,11Z,14Z,17Z)) => PG(18:3(6Z,9Z,12Z)/20:4(8Z,11Z,14Z,17Z)) + Phosphate; enzyme: Uncharacterized protein (F13D11.3)
8. PG(18:3(6Z,9Z,12Z)/20:4(8Z,11Z,14Z,17Z)) + CDP-DG(20:5(5Z,8Z,11Z,14Z,17Z)/20:5(5Z,8Z,11Z,14Z,17Z)) => Cytidine monophosphate + CL(18:3(6Z,9Z,12Z)/20:4(8Z,11Z,14Z,17Z)/20:5(5Z,8Z,11Z,14Z,17Z)/20:5(5Z,8Z,11Z,14Z,17Z)); enzyme: Probable cardiolipin synthase (CMP-forming) (crls-1)

## Linked pathways
Glycolysis via Dihydroxyacetone phosphate

## Proteins
Probable glycerol-3-phosphate dehydrogenase 2 (gpdh-2, P34517); Probable cardiolipin synthase (CMP-forming) (crls-1, O01916); Uncharacterized protein (F13D11.3, Q19388); CDP-diacylglycerol--glycerol-3-phosphate 3-phosphatidyltransferase (pgs-1, Q9BL79); Phosphatidate cytidylyltransferase (cdgs-1, P53439); Putative 1-acyl-sn-glycerol-3-phosphate acyltransferase acl-1 (acl-1, Q93841); Probable glycerol-3-phosphate acyltransferase, mitochondrial (acl-6, Q22949)

## Metabolites
CDP-DG(18:3(6Z,9Z,12Z)/20:4(8Z,11Z,14Z,17Z)); CDP-DG(20:5(5Z,8Z,11Z,14Z,17Z)/20:5(5Z,8Z,11Z,14Z,17Z)); CL(18:3(6Z,9Z,12Z)/20:4(8Z,11Z,14Z,17Z)/20:5(5Z,8Z,11Z,14Z,17Z)/20:5(5Z,8Z,11Z,14Z,17Z)); Coenzyme A; Cytidine monophosphate; Cytidine triphosphate; Dihydroxyacetone phosphate; Eicosatetraenoyl-CoA; Glycerol 3-phosphate; Hydrogen Ion; LPA(18:3(6Z,9Z,12Z)/0:0); NAD; NADH; PA(18:3(6Z,9Z,12Z)/20:4(8Z,11Z,14Z,17Z)); PG(18:3(6Z,9Z,12Z)/20:4(8Z,11Z,14Z,17Z)); PGP(18:3(6Z,9Z,12Z)/20:4(8Z,11Z,14Z,17Z)); Phosphate; Pyrophosphate; Water; gamma-Linolenoyl-CoA

## Summary
Cardiolipin (CL) is an important component of the inner mitochondrial membrane where it constitutes about 20% of the total lipid composition. It is essential for the optimal function of numerous enzymes that are involved in mitochondrial energy metabolism (Wikipedia). Cardiolipin biosynthesis occurs mainly in the mitochondria, but there also exists an alternative synthesis route for CDP-diacylglycerol that takes place in the endoplasmic reticulum. This second route may supplement this pathway. All membrane-localized enzymes are coloured dark green in the image. First, dihydroxyacetone phosphate (or glycerone phosphate) from glycolysis is used by the cytosolic enzyme glycerol-3-phosphate dehydrogenase [NAD(+)] to synthesize sn-glycerol 3-phosphate. Second, the mitochondrial outer membrane enzyme glycerol-3-phosphate acyltransferase esterifies an acyl-group to the sn-1 position of sn-glycerol 3-phosphate to form 1-acyl-sn-glycerol 3-phosphate (lysophosphatidic acid or LPA). Third, the enzyme 1-acyl-sn-glycerol-3-phosphate acyltransferase converts LPA into phosphatidic acid (PA or 1,2-diacyl-sn-glycerol 3-phosphate) by esterifying an acyl-group to the sn-2 position of the glycerol backbone. PA is then transferred to the inner mitochondrial membrane to continue cardiolipin synthesis. Fourth, magnesium-dependent phosphatidate cytidylyltransferase catalyzes the conversion of PA into CDP-diacylglycerol. Fifth, CDP-diacylglycerol--glycerol-3-phosphate 3-phosphatidyltransferase synthesizes phosphatidylglycerophosphate (PGP). Sixth, phosphatidylglycerophosphatase and protein-tyrosine phosphatase dephosphorylates PGP to form phosphatidylglycerol (PG). Last, cardiolipin synthase catalyzes the synthesis of cardiolipin by transferring a phosphatidyl group from a second CDP-diacylglycerol to PG.